A KEGG organism pathway
Organism: Ralstonia solanacearum UY031 (Prokaryotes > Bacteria > Betaproteobacteria > Ralstonia)
Genes are placed on KEGG's reference pathway by orthology. The organism may not use every step.
Only part of this genome's gene assignments is listed here.

## Reaction sequence 1
1) Acetyl-CoA + Oxaloacetate <=> Citrate. Citrate + CoA <=> Acetyl-CoA + H2O + Oxaloacetate (R00351, EC 2.3.3.1, 2.3.3.5). Catalysed by citrate synthase: gltA_2 (RSUY_22990); 2-methylcitrate synthase: prpC_1 (RSUY_23090), prpC_2 (RSUY_32930).
2) Citrate <=> cis-Aconitate. Citrate <=> cis-Aconitate + H2O (R01325, EC 4.2.1.3). Catalysed by aconitate hydratase A / 2-methylisocitrate dehydratase: acn (RSUY_23120), citB (RSUY_35190).
3) cis-Aconitate <=> Isocitrate. Isocitrate <=> cis-Aconitate + H2O (R01900, EC 4.2.1.3). Catalysed by aconitate hydratase A / 2-methylisocitrate dehydratase: acn, citB.
4) Isocitrate => Glyoxylate. Isocitrate <=> Succinate + Glyoxylate (R00479, EC 4.1.3.1). Catalysed by isocitrate/methylisocitrate lyase: icl (RSUY_17960).
5) Acetyl-CoA + Glyoxylate <=> (S)-Malate. (S)-Malate + CoA <=> Acetyl-CoA + H2O + Glyoxylate (R00472, EC 2.3.3.9). Catalysed by malate synthase: aceB (RSUY_18000).
6) (S)-Malate <=> Oxaloacetate. (S)-Malate + NAD+ <=> Oxaloacetate + NADH + H+ (R00342, EC 1.1.1.37). Catalysed by malate dehydrogenase: mdh (RSUY_23060).

## Further reactions
* Acetyl-CoA => Acetoacetyl-CoA. 2 Acetyl-CoA <=> CoA + Acetoacetyl-CoA (R00238, EC 2.3.1.16, 2.3.1.9). Catalysed by acetyl-CoA C-acetyltransferase: fadA_1 (RSUY_19540), bktB (RSUY_20700), phbA (RSUY_20750), fadI (RSUY_27230), thlA (RSUY_30060).
* Acetoacetyl-CoA => (R)-3-Hydroxybutanoyl-CoA. (R)-3-Hydroxybutanoyl-CoA + NADP+ <=> Acetoacetyl-CoA + NADPH + H+ (R01977, EC 1.1.1.36). Catalysed by acetoacetyl-CoA reductase: phbB_1 (RSUY_20740), phbB_2 (RSUY_25960).
* 2-Phosphoglycolate => Glycolate. 2-Phosphoglycolate + H2O <=> Glycolate + Orthophosphate (R01334, EC 3.1.3.18). Catalysed by phosphoglycolate phosphatase: cbbZC (RSUY_05900), RSUY_14610, gph_2 (RSUY_26770), gph_3 (RSUY_37360).
* Glycolate + Oxygen <=> Glyoxylate + Hydrogen peroxide (R00475, EC 1.1.3.15). Catalysed by glycolate dehydrogenase FAD-linked subunit: RSUY_07970; glycolate dehydrogenase iron-sulfur subunit: lutA_1 (RSUY_07950).
* Hydrogen peroxide => Oxygen. 2 Hydrogen peroxide <=> Oxygen + 2 H2O (R00009, EC 1.11.1.6). Catalysed by catalase: katB (RSUY_45660).
* Glyoxylate + L-Glutamate => 2-Oxoglutarate + Glycine. Glycine + 2-Oxoglutarate <=> Glyoxylate + L-Glutamate (R00372, EC 2.6.1.-). Catalysed by 2-aminoadipate transaminase: lysN_1 (RSUY_14060), lysN_3 (RSUY_30500).
* Glyoxylate => Glycine. L-Alanine + Glyoxylate <=> Pyruvate + Glycine (R00369, EC 2.6.1.-). Catalysed by 2-aminoadipate transaminase: lysN_1, lysN_3.
* Hydroxypyruvate => D-Glycerate. D-Glycerate + NAD+ <=> Hydroxypyruvate + NADH + H+ (R01388, EC 1.1.1.81). Catalysed by glyoxylate/hydroxypyruvate/2-ketogluconate reductase: ghrB_1 (RSUY_14530), ghrB_2 (RSUY_40960); glyoxylate/hydroxypyruvate reductase: RSUY_30210, ghrA (RSUY_42150).
* Hydroxypyruvate => D-Glycerate. D-Glycerate + NADP+ <=> Hydroxypyruvate + NADPH + H+ (R01392, EC 1.1.1.79, 1.1.1.81). Catalysed by glyoxylate/hydroxypyruvate/2-ketogluconate reductase: ghrB_1, ghrB_2; glyoxylate/hydroxypyruvate reductase: RSUY_30210, ghrA.
* Glycine => Ammonia. Glycine + Tetrahydrofolate + NAD+ <=> 5,10-Methylenetetrahydrofolate + Ammonia + CO2 + NADH + H+ (R01221, EC 1.4.1.27). Catalysed by dihydrolipoyl dehydrogenase: lpd (RSUY_17070), lpdA (RSUY_21070); glycine cleavage system T protein (aminomethyltransferase): gcvT (RSUY_02010).
* Glyoxylate => 2-Hydroxy-3-oxopropanoate. 2 Glyoxylate <=> 2-Hydroxy-3-oxopropanoate + CO2 (R00013, EC 4.1.1.47). Catalysed by tartronate-semialdehyde synthase: gcl (RSUY_02170).
* Formate <=> CO2. Formate + NAD+ <=> H+ + CO2 + NADH (R00519, EC 1.17.1.9). Catalysed by formate dehydrogenase iron-sulfur subunit: fdhB1 (RSUY_24560); formate dehydrogenase subunit gamma: fdoI (RSUY_24540).
* Glycolate <=> Glyoxylate. Glycolate + NADP+ <=> Glyoxylate + NADPH + H+ (R00465, EC 1.1.1.79). Catalysed by glyoxylate/hydroxypyruvate/2-ketogluconate reductase: ghrB_1, ghrB_2; glyoxylate/hydroxypyruvate reductase: RSUY_30210, ghrA.
* Glycolate => Glyoxylate. Glycolate + Acceptor <=> Glyoxylate + Reduced acceptor (R00476, EC 1.1.99.14). Catalysed by glycolate dehydrogenase FAD-linked subunit: RSUY_07970; glycolate dehydrogenase iron-sulfur subunit: lutA_1.
* L-Glutamate => L-Glutamine. ATP + L-Glutamate + Ammonia <=> ADP + Orthophosphate + L-Glutamine (R00253, EC 6.3.1.2). Catalysed by glutamine synthetase: glnA (RSUY_40820).
* Hydroxypyruvate <=> 2-Hydroxy-3-oxopropanoate (R01394, EC 5.3.1.22). Catalysed by hydroxypyruvate isomerase: hyi (RSUY_02160).
* D-Glycerate <=> 2-Hydroxy-3-oxopropanoate. D-Glycerate + NAD+ <=> 2-Hydroxy-3-oxopropanoate + NADH + H+ (R01745, EC 1.1.1.60). Catalysed by 2-hydroxy-3-oxopropionate reductase: glxR_1 (RSUY_02150), glxR_2 (RSUY_25080).
* D-Glycerate <=> 2-Hydroxy-3-oxopropanoate. D-Glycerate + NADP+ <=> 2-Hydroxy-3-oxopropanoate + NADPH + H+ (R01747, EC 1.1.1.60). Catalysed by 2-hydroxy-3-oxopropionate reductase: glxR_1, glxR_2.
* D-Glycerate => 2-Phospho-D-glycerate. D-Glycerate + ATP <=> 2-Phospho-D-glycerate + ADP (R08572, EC 2.7.1.165). Catalysed by glycerate 2-kinase: ttuD_1 (RSUY_02140), ttuD_2 (RSUY_27820).
* Acetate => Acetyl-CoA. ATP + Acetate + CoA <=> AMP + Diphosphate + Acetyl-CoA (R00235, EC 6.2.1.1). Catalysed by acetyl-CoA synthetase: RSUY_22620, acsA_1 (RSUY_38620), acsA_2 (RSUY_45090).
* 4-Hydroxy-2-oxoglutarate <=> Pyruvate + Glyoxylate (R00470, EC 4.1.3.42). Catalysed by 2-dehydro-3-deoxyphosphogluconate aldolase / (4S)-4-hydroxy-2-oxoglutarate aldolase: eda (RSUY_43690).
* meso-Tartaric acid <=> 2-Hydroxy-3-oxosuccinate. meso-Tartaric acid + NAD+ <=> 2-Hydroxy-3-oxosuccinate + NADH + H+ (R02545, EC 1.1.1.93). Catalysed by tartrate dehydrogenase/decarboxylase / D-malate dehydrogenase: dmlA_2 (RSUY_42060), dmlA_3 (RSUY_45900).
* (R,R)-Tartaric acid <=> 2-Hydroxy-3-oxosuccinate. (R,R)-Tartaric acid + NAD+ <=> 2-Hydroxy-3-oxosuccinate + NADH + H+ (R06180, EC 1.1.1.93). Catalysed by tartrate dehydrogenase/decarboxylase / D-malate dehydrogenase: dmlA_2, dmlA_3.

Name of this pathway: Glyoxylate and dicarboxylate metabolism - Ralstonia solanacearum UY031
KEGG pathway rsy00630
Class: Metabolism > Carbohydrate metabolism

## Modules complete in this genome
* Glyoxylate cycle (M00012)
